One subsystem of Model Exported from COBRA Toolbox (emilpaulitz/PCM), a genome-scale metabolic model of an organism or community that the file does not name: 4 reactions and 4 genes.

1. sulfoquinovosyl transferase, EC 2.4.1.-
   UDP-6-sulfoquinovose [chloroplast] + [GL0201] DG(18:1(9Z)/16:0), prokaryotic [chloroplastMembrane] + 9.09135 prot_G01294 [chloroplast] → Uridine diphosphate [chloroplast] + H+, proton [chloroplast] + [GL0501] SQDG(18:1(9Z)/16:0), prokaryotic [chloroplastMembrane]
   Genes: ATShahdara_5G10220

2. omega-6 fatty acid desaturase, chloroplastic, EC 1.14.19.23
   O2, oxygen [chloroplast] + 2 H+, proton [chloroplast] + 2 Reduced ferredoxin [chloroplast] + [GL0501] SQDG(18:1(9Z)/16:0), prokaryotic [chloroplastMembrane] + 91.6688 prot_G01000 [chloroplast] → 2 H2O, water [chloroplast] + 2 Oxidized ferredoxin [chloroplast] + [GL0501] SQDG(18:2(9Z,12Z)/16:0), prokaryotic [chloroplastMembrane]
   Genes: ATShahdara_4G37920

3. sn-2 acyl-lipid omega-3 desaturase, chloroplastic, EC 1.14.19.35
   O2, oxygen [chloroplast] + 2 H+, proton [chloroplast] + 2 Reduced ferredoxin [chloroplast] + [GL0501] SQDG(18:2(9Z,12Z)/16:0), prokaryotic [chloroplastMembrane] + 70.4346 prot_G00901 [chloroplast] → 2 H2O, water [chloroplast] + 2 Oxidized ferredoxin [chloroplast] + [GL0501] SQDG(18:3(9Z,12Z,15Z)/16:0), prokaryotic [chloroplastMembrane]
   Genes: ATShahdara_3G22600

4. sn-2 acyl-lipid omega-3 desaturase, chloroplastic, EC 1.14.19.35
   O2, oxygen [chloroplast] + 2 H+, proton [chloroplast] + 2 Reduced ferredoxin [chloroplast] + [GL0501] SQDG(18:2(9Z,12Z)/16:0), prokaryotic [chloroplastMembrane] + 69.0637 prot_G01386 [chloroplast] → 2 H2O, water [chloroplast] + 2 Oxidized ferredoxin [chloroplast] + [GL0501] SQDG(18:3(9Z,12Z,15Z)/16:0), prokaryotic [chloroplastMembrane]
   Genes: ATShahdara_5G14320

Subsystem: sulfolipid synthesis, prokaryotic pathway